08_mko_complete_model_V1 (xinlia/BuildGEM): genome-scale metabolic model of Methylomonas koyamae
File 08_mko_complete_model_V1.xml in the GitHub repository xinlia/BuildGEM.

The model has 786 reactions, 779 metabolites and 0 genes. Metabolites by compartment: cytosol 723, periplasm 25, extracellular space 25, membrane 6.
The model file names no subsystems; reactions are grouped by the subsystem or pathway that their identifiers have in BiGG, VMH, KEGG or MetaCyc, so a group may be only a fragment of its pathway.

Subsystems (reactions, genes):
- Cofactor and Prosthetic Group Biosynthesis: 99, 0
- Nucleotide Salvage Pathway: 63, 0
- Cell Envelope Biosynthesis: 63, 0
- Transport: 46, 0
- Exchange and demand reactions: 35, 0
- Arginine and proline metabolism: 33, 0
- Glycolysis / Gluconeogenesis: 22, 0
- Tyrosine, Tryptophan, and Phenylalanine Metabolism: 19, 0
- tRNA charging: 19, 0
- Purine and Pyrimidine Biosynthesis: 18, 0
- Reactions with no subsystem: 16, 0
- Lipopolysaccharide Biosynthesis / Recycling: 16, 0
- Valine, leucine, and isoleucine metabolism: 14, 0
- Alternate Carbon Metabolism: 12, 0
- Histidine metabolism: 12, 0
- Methane metabolism: 11, 0
- Pentose phosphate pathway: 11, 0
- Threonine and Lysine Metabolism: 11, 0
- Nitrogen metabolism: 10, 0
- Amino Acid Metabolism: 10, 0
- Cysteine Metabolism: 9, 0
- Methionine Metabolism: 9, 0
- Folate Metabolism: 9, 0
- Citric Acid Cycle: 8, 0
- Pyruvate metabolism: 8, 0
- Glycine and Serine Metabolism: 8, 0
- Tyrosine metabolism: 8, 0
- Purine metabolism: 7, 0
- Citrate cycle (TCA cycle): 6, 0
- Porphyrin and chlorophyll metabolism: 6, 0
- Glycerophospholipid metabolism: 6, 0
- Peptidoglycan Metabolism: 6, 0
- Intracellular source/sink: 6, 0
- Glyoxylate and dicarboxylate metabolism: 5, 0
- Fructose and mannose metabolism: 5, 0
- Folate biosynthesis: 5, 0
- Alanine and Aspartate Metabolism: 5, 0
- Glutamate metabolism: 4, 0
- Nucleotides and nucleic acids: 4, 0
- Membrane Lipid Metabolism: 4, 0
- NAD Metabolism: 4, 0
- Thiamine metabolism: 4, 0
- Cofactor biosynthesis: Thiamine (B1): 4, 0
- Nucleotide Metabolism: 3, 0
- TETRAHYDROBIOPTERIN METABOLISM: 3, 0
- Cofactor biosynthesis: Vitamin B12: 3, 0
- Methylglyoxal Metabolism: 3, 0
- Starch and sucrose metabolism: 3, 0
- Pantothenate and CoA biosynthesis: 3, 0
- Amino acid metabolism: Valine, Leucine and Isoleucine biosynthesis: 3, 0
- Tryptophan metabolism: 3, 0
- Carbohydrate Metabolism: 2, 0
- Central Metabolism: 2, 0
- Oxidative Phosphorylation: 2, 0
- Nucleotides: 2, 0
- UREA CYCLE: 2, 0
- Methionine Salvage: 2, 0
- Glycine, serine and threonine metabolism: 2, 0
- S-methyl-5'-thioadenosine degradation III: 2, 0
- Sulfite metabolism: 2, 0
- One carbon pool by folate: 2, 0
- Cofactor and Prosthetic Group Metabolism: 2, 0
- Inorganic Ion Transport and Metabolism: 2, 0
- Vitamins and Cofactor Biosynthesis: 2, 0
- Cofactor and Prosthetic Group Biosynthesis, Porphyrin and Chlorophyll Metabolism: 2, 0
- Phenylalanine, tyrosine and tryptophan biosynthesis: 2, 0
- Anaplerotic Reactions: 2, 0
- Lipopolysaccharide biosynthesis: 2, 0
- Glutathione metabolism: 2, 0
- Phenylalanine metabolism: 2, 0
- Amino acid metabolism: Lysine biosynthesis: 2, 0
- Ubiquinone and other pterpenoids biosynthesis: 2, 0
- Other Amino Acid Metabolism: 2, 0
- Inositol phosphate metabolism: 2, 0
- Steroid biosynthesis: 2, 0
- Gluconeogenesis: 1, 0
- TCA cycle: 1, 0
- Pentose and glucuronate interconversions: 1, 0
- Nitrite metabolism: 1, 0
- Butanoate metabolism: 1, 0
- Purine metabolism (De novo): 1, 0
- Pyrimidine metabolism: 1, 0
- Pyrimidine Biosynthesis: 1, 0
- Tetrahydramethanopterin Biosynthesis: 1, 0
- Tetrahydrobiopterin: 1, 0
- Heme Degradation: 1, 0
- Alanine, aspartate and glutamate metabolism: 1, 0
- Pyruvate Met: 1, 0
- Cell wall: 1, 0
- Fluorobenzoate degradation: 1, 0
- Amino sugar and nucleotide sugar metabolism: 1, 0
- Fatty acid activation: 1, 0
- Fatty acid biosynthesis: 1, 0
- Nicotinate and nicotinamide metabolism: 1, 0
- Glyoxylate Metabolism: 1, 0
- CoA Catabolism: 1, 0
- Cofactor and Prosthetic Group Biosynthesis, Pantothenate and CoA Biosynthesis: 1, 0
- Urea degradation: 1, 0
- Arginine and proline metabolism;Urea cycle and metabolism of amino groups: 1, 0
- Urea cycle/amino group metabolism: 1, 0
- Lysine metabolism: 1, 0
- Stickland Reaction: 1, 0
- Glycerolipid metabolism: 1, 0
- Fatty Acid Degradation: 1, 0
- Methanogenesis: 1, 0
- Cofactor biosynthesis: Riboflavin biosynthesis: 1, 0
- Stilbene, coumarine and lignin biosynthesis: 1, 0
- Transport, Outer Membrane Porin: 1, 0
- Intracellular demand: 1, 0

Biomass reaction Methylomonas_koyamae biomass reaction: 59.81 H2O + 0.0604 CTP + 0.00080136 Nicotinamide adenine dinucleotide phosphate - reduced + 0.00080136 Nicotinamide adenine dinucleotide phosphate + 0.0075 Hexadecanoate (n-C16:0) + 0.27727 L-Serine + 0.0001763 S-Adenosyl-L-methionine + 0.0016027 Nicotinamide adenine dinucleotide - reduced + 0.0016027 Nicotinamide adenine dinucleotide + 0.0604 UTP + 59.8782 ATP + 0.53405 Glycine + 0.47739 L-Glutamate + 0.0001763 Coenzyme A + 0.01202 Pyruvate + 8.0136e-05 Acetyl-CoA + 0.0001202 6-Phospho-D-gluconate + 0.00080136 D-Ribulose 5-phosphate + 0.53767 L-Alanine + 0.0642 GTP + 0.14466 L-Methionine + 0.0016027 Beta D glucose 6 phosphate + 0.0024041 Glyceraldehyde 3-phosphate + 0.0001763 Protoheme C34H30FeN4O4 + 0.41952 L-Aspartate + 0.0134 Squalene + 0.0001763 Reduced glutathione + 0.18083 L-Glutamine + 0.00080136 Co2+ + 0.0001763 FMN + 0.0001763 Reduced FMN + 2.4041e-06 2-Dehydro-3-deoxy-D-gluconate 6-phosphate + 0.0016 KDO(2)-lipid IV(A) + 0.0425 Undecaprenyl-diphospho-N-acetylmuramoyl-(N-acetylglucosamine)-L-ala-D-glu-meso-2,6-diaminopimeloyl-D-ala-D-ala + 0.00080136 Fumarate + 0.036166 L-Cysteine + 0.00080136 AMP + 0.0040068 Phosphoenolpyruvate + 0.0048082 3-Phospho-D-glycerate + 0.0016027 Succinate + 0.086798 L-Tryptophan + 0.0259 DTTP + 0.0148 DCTP + 0.30862 L-Isoleucine + 0.0259 DGTP + 0.31344 L-Threonine + 0.00080136 Citrate + 0.0032055 L-Malate + 0.23508 L-Proline + 0.41109 L-Valine + 0.10609 L-Histidine + 0.0148 DATP + 0.31344 L-Leucine + 0.24352 L-Arginine + 0.00080136 Beta-D-Fructose 1,6-bisphosphate + 0.16877 L-Tyrosine + 0.23628 L-Phenylalanine + 0.14346 L-Asparagine + 0.30138 L-Lysine + 0.0001763 Flavin adenine dinucleotide oxidized + 0.056095 Magnesium + 0.0080136 Calcium + 0.0080136 Copper + 0.0024041 Beta-D-Fructose 6-phosphate + 0.004728 Fe2+ + 0.072 Tetradecanoate (n-C14:0) + 0.0236 Hexadecenoate (n-C16:1) + 0.0045 phosphatidyl glycerol with palmitoleic acid + 0.0022 phosphatidyl glycerol with myristic and palmitoleic acid + 0.0083 phosphatidyl glycerol with palmitic acid and palmitoleic acid + 0.0385 phosphatidyl ethanol amine with palmitoleic acid + 0.0087 phosphatidyl ethanol amine with myristic and palmitoleic acid + 0.0416 phosphatidyl ethanol amine with palmitic acid and palmitoleic acid + 0.003 phosphatidyl choline with palmitoleic acid + 0.0031 phosphatidyl choline with myristic and palmitoleic acid + 0.003 phosphatidyl choline with palmitic acid and palmitoleic acid + 0.001 cardiolipin with palmitoleic acid + 0.0011 cardiolipin with myristic and palmitoleic acid + 0.001 cardiolipin with palmitic acid and palmitoleic acid => 59.7458 ADP + 59.7458 Phosphate + 59.6758 H+ + mko_biomass